Pentose phosphate pathway in Campylobacter hominis ATCC BAA-381
Subsystem of 360107.7 (emmamglass/ProbioticsAndWomensHealth), a genome-scale metabolic model of Campylobacter hominis ATCC BAA-381. It holds 10 reactions and 11 genes.
The model file names no subsystems; reactions are grouped by the subsystem or pathway that their identifiers have in BiGG, VMH, KEGG or MetaCyc, so a group may be only a fragment of its pathway.
The model names genes by KEGG entries, such as cha:CHAB381_1256. These are probably homologs, not this organism's own genes.

1. 5-phosphoribose pyrophosphorylase (rxn38273_c), EC 2.7.6.1
   ribose-5-phosphate + ATP <=> PRPP + AMP + H+  (cytosol)
   Genes: cha:CHAB381_1256

2. Phosphoglucomutase (rxn34262_c), EC 5.4.2.2, 5.4.2.7
   Ribose 1-phosphate <=> alpha-D-Ribose 5-phosphate  (cytosol)
   Genes: stur:STURON_00823 or cha:CHAB381_0418

3. Transketolase (rxn34273_c), EC 2.2.1.1
   D-Xylulose5-phosphate + alpha-D-Ribose 5-phosphate <=> Glyceraldehyde3-phosphate + Sedoheptulose7-phosphate  (cytosol)
   Genes: cha:CHAB381_0202

4. Transaldolase (rxn33318_c), EC 2.2.1.2
   Sedoheptulose7-phosphate + Glyceraldehyde3-phosphate <=> D-Erythrose4-phosphate + D-fructose-6-phosphate  (cytosol)
   Genes: cha:CHAB381_1306

5. D-Fructose 6-phosphate:D-glyceraldehyde-3-phosphate glycolaldehyde transferase (rxn27536_c), EC 2.2.1.1
   D-Xylulose5-phosphate + D-Erythrose4-phosphate <=> Glyceraldehyde3-phosphate + 6-O-phosphonato-beta-D-fructofuranose  (cytosol)
   Genes: cha:CHAB381_0202

6. 2-Deoxy-D-Ribose-5-Phosphate Acetaldehyde-Lyase (D-Glyceraldehyde-3-Phosphate-Forming) (rxn00784_c), EC 4.1.2.4
   deoxyribose-5-phosphate <=> Acetaldehyde + Glyceraldehyde3-phosphate  (cytosol)
   Genes: tid:Thein_0176

7. Phosphogluconate Dehydrogenase (Decarboxylating) (rxn38009_c), EC 1.1.1.351, 1.1.1.44
   6-Phospho-D-gluconate + NADP <=> NADPH + CO2 + D-Ribulose5-phosphate  (cytosol)
   Genes: mkr:MKOR_00050

8. Erythrose-4-Phosphate Epimerase (rxn28146_c), EC 5.1.3.1
   D-Ribulose5-phosphate <=> D-Xylulose5-phosphate  (cytosol)
   Genes: cha:CHAB381_0769

9. 5-phosphoribose isomerase (rxn38284_c), EC 5.3.1.6
   ribose-5-phosphate <=> D-Ribulose5-phosphate  (cytosol)
   Genes: pcay:FRD00_24375 or cha:CHAB381_1042

10. ATP:(R)-glycerate 2-phosphotransferase (rxn27876_c), EC 2.7.1.-, 2.7.1.165, 2.7.1.31
   ATP + Glycerate <=> ADP + H+ + 2-Phospho-D-glycerate  (cytosol)
   Genes: tni:TVNIR_3182